Nucleotide Salvage Pathway in an organism or community that the file does not name
Subsystem of bin_23_metaspades (gzampieri/coco_paper), a genome-scale metabolic model of an organism or community that the file does not name. It holds 56 reactions and 28 genes.
The model file names no subsystems; reactions are grouped by the subsystem or pathway that their identifiers have in BiGG, VMH, KEGG or MetaCyc, so a group may be only a fragment of its pathway.

1. Adenylate kinase (ADK1), EC 2.7.4.3
   AMP + ATP ⇌ 2 ADP  (cytosol)
   Genes: bin_23_metaspades__1_218

2. Adentylate kinase (GTP) (ADK3), EC 2.7.4.4
   AMP + GTP ⇌ ADP + GDP  (cytosol)

3. Adenylate cyclase (ADNCYC), EC 4.6.1.1
   ATP → CAMP + Diphosphate  (cytosol)
   Genes: bin_23_metaspades__1_228

4. 3',5'-cyclic-nucleotide phosphodiesterase (PDE1), EC 3.1.4.53
   CAMP + H2O → AMP + H+  (cytosol)
   Genes: bin_23_metaspades__1_640

5. Cytidylate kinase (CMP) (CYTK1), EC 2.7.4.25
   ATP + CMP ⇌ ADP + CDP  (cytosol)
   Genes: bin_23_metaspades__1_520

6. Nucleoside-diphosphate kinase (ATP:CDP) (NDPK3), EC 2.7.4.6
   ATP + CDP ⇌ ADP + CTP  (cytosol)
   Genes: bin_23_metaspades__1_715

7. Nucleoside-triphosphatase (CTP) (NTP5), EC 3.6.1.5
   CTP + H2O → CDP + H+ + Phosphate  (cytosol)
   Genes: bin_23_metaspades__1_35

8. Ribonucleoside-diphosphate reductase (CDP) (RNDR3), EC 1.17.4.1
   CDP + Reduced thioredoxin → DCDP + H2O + Oxidized thioredoxin  (cytosol)
   Genes: bin_23_metaspades__1_1114

9. Cytidylate kinase (dCMP) (CYTK2), EC 2.7.4.25
   ATP + DCMP ⇌ ADP + DCDP  (cytosol)
   Genes: bin_23_metaspades__1_520

10. Nucleoside-diphosphate kinase (ATP:dCDP) (NDPK7), EC 2.7.4.6
   ATP + DCDP ⇌ ADP + DCTP  (cytosol)
   Genes: bin_23_metaspades__1_715

11. DCTP deaminase (DCTPD), EC 3.5.4.13
   DCTP + H+ + H2O → DUTP + Ammonium  (cytosol)
   Genes: bin_23_metaspades__1_423 or (bin_23_metaspades__1_204 and bin_23_metaspades__1_692)

12. DUTP diphosphatase (DUTPDP), EC 3.6.1.23
   DUTP + H2O → DUMP + H+ + Diphosphate  (cytosol)
   Genes: bin_23_metaspades__1_583

13. 5'-nucleotidase (dUMP) (NTD1), EC 3.1.3.89
   DUMP + H2O → Deoxyuridine + Phosphate  (cytosol)
   Genes: bin_23_metaspades__1_667

14. Deoxyuridine kinase (ATP:Deoxyuridine) (DURIK1), EC 2.7.1.21
   ATP + Deoxyuridine → ADP + DUMP + H+  (cytosol)

15. Thymidylate synthase (TMDS), EC 2.1.1.45
   DUMP + 5,10-Methylenetetrahydrofolate → 7,8-Dihydrofolate + DTMP  (cytosol)
   Genes: bin_23_metaspades__1_1064 or bin_23_metaspades__1_1233

16. DTMP kinase (DTMPK), EC 2.7.4.9
   ATP + DTMP ⇌ ADP + DTDP  (cytosol)
   Genes: bin_23_metaspades__1_1535 or bin_23_metaspades__1_349

17. Nucleoside-diphosphate kinase (ATP:dTDP) (NDPK4), EC 2.7.4.6
   ATP + DTDP ⇌ ADP + DTTP  (cytosol)
   Genes: bin_23_metaspades__1_715

18. Nucleoside triphosphate pyrophosphorylase (dttp) (NTPP7), EC 3.6.1.19
   DTTP + H2O → DTMP + H+ + Diphosphate  (cytosol)
   Genes: bin_23_metaspades__1_583

19. 5'-nucleotidase (dTMP) (NTD5), EC 3.1.3.89
   DTMP + H2O → Phosphate + Thymidine  (cytosol)
   Genes: bin_23_metaspades__1_667

20. Thymidine kinase (ATP:thymidine) (TMDK1), EC 2.7.1.21
   ATP + Thymidine → ADP + DTMP + H+  (cytosol)
   Genes: bin_23_metaspades__1_1535

21. Uridylate kinase (dUMP) (URIDK2r), EC 2.7.4.9
   ATP + DUMP ⇌ ADP + DUDP  (cytosol)
   Genes: bin_23_metaspades__1_1330 or bin_23_metaspades__1_1535

22. Nucleoside-diphosphate kinase (ATP:dUDP) (NDPK6), EC 2.7.4.6
   ATP + DUDP ⇌ ADP + DUTP  (cytosol)
   Genes: bin_23_metaspades__1_715

23. Nucleoside triphosphate pyrophosphorylase (dctp) (NTPP3), EC 3.6.1.65
   DCTP + H2O → DCMP + H+ + Diphosphate  (cytosol)
   Genes: bin_23_metaspades__1_583

24. Ribonucleoside triphosphate reductase  CTP (RNTR3), EC 1.17.4.2
   CTP + Reduced thioredoxin → DCTP + H2O + Oxidized thioredoxin  (cytosol)
   Genes: bin_23_metaspades__1_143

25. Deoxyadenylate kinase (DADK), EC 2.7.4.3
   ATP + DAMP ⇌ ADP + DADP  (cytosol)
   Genes: bin_23_metaspades__1_218

26. Nucleoside-diphosphate kinase (ATP:dADP) (NDPK8), EC 2.7.4.6
   ATP + DADP ⇌ ADP + DATP  (cytosol)
   Genes: bin_23_metaspades__1_715

27. Diguanylate cyclase (DGUNC)
   2 GTP → 2 Diphosphate + Cyclic diguanosine monophosphate  (cytosol)
   Genes: bin_23_metaspades__1_1244 or bin_23_metaspades__1_907 or bin_23_metaspades__1_917

28. GTP diphosphohydrolase (GTPH1), EC 3.6.1.5
   GTP + 2 H2O → GMP + 2 H+ + 2 Phosphate  (cytosol)
   Genes: bin_23_metaspades__1_119

29. Guanylate kinase (GMP:ATP) (GK1), EC 2.7.4.8
   ATP + GMP ⇌ ADP + GDP  (cytosol)

30. 5'-nucleotidase (GMP) (NTD9), EC 3.1.3.5
   GMP + H2O → Guanosine + Phosphate  (cytosol)
   Genes: bin_23_metaspades__1_95

31. Guanine phosphoribosyltransferase (GUAPRT), EC 2.4.2.8
   Guanine + 5-Phospho-alpha-D-ribose 1-diphosphate → GMP + Diphosphate  (cytosol)
   Genes: bin_23_metaspades__1_1739

32. Linear diguanylate phosphodiesterase (LDGUNPD)
   H2O + 5-Phosphoguanylyl(3->5)guanosine → 2 GMP + H+  (cytosol)

33. Nucleoside-diphosphate kinase (ATP:GDP) (NDPK1), EC 2.7.4.6
   ATP + GDP ⇌ ADP + GTP  (cytosol)
   Genes: bin_23_metaspades__1_715

34. Nucleoside-diphosphate kinase (ATP:UDP) (NDPK2), EC 2.7.4.6
   ATP + UDP ⇌ ADP + UTP  (cytosol)
   Genes: bin_23_metaspades__1_715

35. Ribonucleoside triphosphate reductase  UTP (RNTR4), EC 1.17.4.2
   Reduced thioredoxin + UTP → DUTP + H2O + Oxidized thioredoxin  (cytosol)
   Genes: bin_23_metaspades__1_143

36. Nicotinate-nucleotide adenylyltransferase (NNATr), EC 2.7.7.18
   ATP + H+ + Nicotinate D-ribonucleotide ⇌ Deamino-NAD+ + Diphosphate  (cytosol)
   Genes: bin_23_metaspades__1_611

37. 5'-nucleotidase (XMP) (NTD10), EC 3.1.3.5
   H2O + Xanthosine 5'-phosphate → Phosphate + Xanthosine  (cytosol)
   Genes: bin_23_metaspades__1_95

38. 5'-nucleotidase (AMP) (NTD7), EC 3.1.3.5
   AMP + H2O → Adenosine + Phosphate  (cytosol)
   Genes: bin_23_metaspades__1_95

39. Adenosine kinase (ADNK1), EC 2.7.1.74
   Adenosine + ATP → ADP + AMP + H+  (cytosol)

40. Purine-nucleoside phosphorylase (Adenosine) (PUNP1), EC 2.4.2.1
   Adenosine + Phosphate ⇌ Adenine + Alpha-D-Ribose 1-phosphate  (cytosol)

41. Adenine deaminase (ADD), EC 3.5.4.2
   Adenine + H+ + H2O → Hypoxanthine + Ammonium  (cytosol)
   Genes: bin_23_metaspades__1_1317

42. Adenine phosphoribosyltransferase (ADPT), EC 2.4.2.8
   Adenine + 5-Phospho-alpha-D-ribose 1-diphosphate → AMP + Diphosphate  (cytosol)
   Genes: bin_23_metaspades__1_1739

43. Nucleoside-triphosphatase (ITP) (NTP10), EC 3.6.1.5
   H2O + ITP → H+ + IDP + Phosphate  (cytosol)
   Genes: bin_23_metaspades__1_466

44. Nucleoside-triphosphatase (GTP) (NTP3), EC 3.6.5.6
   GTP + H2O → GDP + H+ + Phosphate  (cytosol)
   Genes: bin_23_metaspades__1_35

45. Ribonucleoside-diphosphate reductase (ADP) (RNDR1), EC 1.17.4.1
   ADP + Reduced thioredoxin → DADP + H2O + Oxidized thioredoxin  (cytosol)
   Genes: bin_23_metaspades__1_1114

46. Ribonucleoside-diphosphate reductase (GDP) (RNDR2), EC 1.17.4.1
   GDP + Reduced thioredoxin → DGDP + H2O + Oxidized thioredoxin  (cytosol)
   Genes: bin_23_metaspades__1_1114

47. Nucleoside-diphosphate kinase (ATP:dGDP) (NDPK5), EC 2.7.4.6
   ATP + DGDP ⇌ ADP + DGTP  (cytosol)
   Genes: bin_23_metaspades__1_715

48. Nucleoside triphosphatase  dGTP (NTP4), EC 3.6.1, 3.6.1.15
   DGTP + H2O → DGDP + H+ + Phosphate  (cytosol)
   Genes: bin_23_metaspades__1_35

49. Ribonucleoside-diphosphate reductase (UDP) (RNDR4), EC 1.17.4.1
   Reduced thioredoxin + UDP → DUDP + H2O + Oxidized thioredoxin  (cytosol)
   Genes: bin_23_metaspades__1_1114

50. Ribonucleoside triphosphate reductase  ATP (RNTR1), EC 1.17.4.2
   ATP + Reduced thioredoxin → DATP + H2O + Oxidized thioredoxin  (cytosol)
   Genes: bin_23_metaspades__1_143

51. Ribonucleoside triphosphate reductase  GTP (RNTR2), EC 1.17.4.2
   GTP + Reduced thioredoxin → DGTP + H2O + Oxidized thioredoxin  (cytosol)
   Genes: bin_23_metaspades__1_143

52. Uracil phosphoribosyltransferase (UPPRT), EC 2.4.2.9
   5-Phospho-alpha-D-ribose 1-diphosphate + Uracil → Diphosphate + UMP  (cytosol)
   Genes: bin_23_metaspades__1_1547

53. 5'-nucleotidase (UMP) (NTD2), EC 3.1.3.5
   H2O + UMP → Phosphate + Uridine  (cytosol)
   Genes: bin_23_metaspades__1_667 or bin_23_metaspades__1_95

54. UMP kinase (UMPK), EC 2.7.4.4
   ATP + UMP ⇌ ADP + UDP  (cytosol)
   Genes: bin_23_metaspades__1_1330 or bin_23_metaspades__1_520

55. Insosine kinase (INSK), EC 2.7.1.73
   ATP + Inosine → ADP + H+ + IMP  (cytosol)

56. 5'-nucleotidase (IMP) (NTD11), EC 3.1.3.5
   H2O + IMP → Inosine + Phosphate  (cytosol)
   Genes: bin_23_metaspades__1_95

Genes: bin_23_metaspades__1_1317, bin_23_metaspades__1_218, bin_23_metaspades__1_228, bin_23_metaspades__1_1739, bin_23_metaspades__1_520, bin_23_metaspades__1_423, bin_23_metaspades__1_204, bin_23_metaspades__1_692, bin_23_metaspades__1_1244, bin_23_metaspades__1_907, bin_23_metaspades__1_917, bin_23_metaspades__1_1535, bin_23_metaspades__1_349, bin_23_metaspades__1_583, bin_23_metaspades__1_119, bin_23_metaspades__1_715, bin_23_metaspades__1_611, bin_23_metaspades__1_667, bin_23_metaspades__1_95, bin_23_metaspades__1_466, bin_23_metaspades__1_35, bin_23_metaspades__1_640, bin_23_metaspades__1_1114, bin_23_metaspades__1_143, bin_23_metaspades__1_1064, bin_23_metaspades__1_1233, bin_23_metaspades__1_1330, bin_23_metaspades__1_1547